One subsystem of filtered-Reactions.tbl (DriesClose/Validation-PaRMMoSaHN), a genome-scale metabolic model of an organism or community that the file does not name: 29 reactions and 9 genes.

reaction | equation | compartment | EC | gene rule | PMID
ATP:acetate phosphotransferase | ATP + Acetate <-> ADP + Acetylphosphate | cytosol | 2.7.2.1 | NOEMGP_01590 | -
2-phospho-D-glycerate hydro-lyase (phosphoenolpyruvate-forming) | 2-Phospho-D-glycerate <-> H2O + Phosphoenolpyruvate | cytosol | 4.2.1.11 | NOEMGP_00515 | -
ATP:pyruvate 2-O-phosphotransferase | H+ + ADP + Phosphoenolpyruvate -> Pyruvate + ATP | cytosol | 2.7.1.40 | NOEMGP_21165 | -
(S)-Lactate:NAD+ oxidoreductase | NAD + L-Lactate <-> Pyruvate + H+ + NADH | cytosol | 1.1.1.27 | NOEMGP_18285 | -
GTP:pyruvate 2-O-phosphotransferase | H+ + Phosphoenolpyruvate + GDP -> Pyruvate + GTP | cytosol | 2.7.1.40 | NOEMGP_21165 | -
CTP:pyruvate 2-O-phosphotransferase | H+ + Phosphoenolpyruvate + CDP -> Pyruvate + CTP | cytosol | 2.7.1.40 | NOEMGP_21165 | -
UTP:pyruvate 2-O-phosphotransferase | H+ + UDP + Phosphoenolpyruvate -> Pyruvate + UTP | cytosol | 2.7.1.40 | NOEMGP_21165 | -
ITP:pyruvate 2-O-phosphotransferase | H+ + Phosphoenolpyruvate + IDP -> Pyruvate + ITP | cytosol | 2.7.1.40 | NOEMGP_21165 | -
dATP:pyruvate 2-O-phosphotransferase | H+ + Phosphoenolpyruvate + dADP -> Pyruvate + dATP | cytosol | 2.7.1.40 | NOEMGP_21165 | -
dGTP:pyruvate 2-O-phosphotransferase | H+ + Phosphoenolpyruvate + dGDP -> Pyruvate + dGTP | cytosol | 2.7.1.40 | NOEMGP_21165 | -
NTP:pyruvate O2-phosphotransferase | H+ + Phosphoenolpyruvate + NDP -> Pyruvate + NTP | cytosol | 2.7.1.40 | NOEMGP_21165 | -
D-glucose-6-phosphate aldose-ketose-isomerase | D-glucose-6-phosphate <-> D-fructose-6-phosphate | cytosol | 5.3.1.9 | NOEMGP_13320 | -
D-Fructose 6-phosphate:D-glyceraldehyde-3-phosphate glycolaldehyde transferase | D-fructose-6-phosphate + Glyceraldehyde3-phosphate <-> D-Xylulose5-phosphate + D-Erythrose4-phosphate | cytosol | 2.2.1.1 | NOEMGP_13215 | -
Sedoheptulose-7-phosphate:D-glyceraldehyde-3-phosphate glycolaldehyde transferase | Glyceraldehyde3-phosphate + Sedoheptulose7-phosphate <-> ribose-5-phosphate + D-Xylulose5-phosphate | cytosol | 2.2.1.1 | NOEMGP_13215 | -
sedoheptulose-7-phosphate:D-glyceraldehyde-3-phosphate glycolaldehydetransferase | ribose-5-phosphate + Aminofructose 6-phosphate <-> Sedoheptulose7-phosphate + Iminoerythrose 4-phosphate | cytosol | 2.2.1.1 | NOEMGP_13215 | -
D-Sedoheptulose-7-phosphate:thiamin diphosphate glycolaldehydetransferase | TPP + Sedoheptulose7-phosphate <-> ribose-5-phosphate + 2-(1,2-Dihydroxyethyl)-TPP | cytosol | 2.2.1.1 | NOEMGP_13215 | -
D-xylulose-5-phosphate:thiamin diphosphate glycolaldehydetransferase | TPP + D-Xylulose5-phosphate <-> Glyceraldehyde3-phosphate + 2-(1,2-Dihydroxyethyl)-TPP | cytosol | 2.2.1.1 | NOEMGP_13215 | -
D-Glyceraldehyde-3-phosphate:NAD+ oxidoreductase(phosphorylating) | Phosphate + NAD + Glyceraldehyde3-phosphate <-> H+ + NADH + 1,3-Bisphospho-D-glycerate | cytosol | 1.2.1.12 | NOEMGP_21550 | -
ATP:3-phospho-D-glycerate 1-phosphotransferase | ATP + 3-Phosphoglycerate <-> ADP + 1,3-Bisphospho-D-glycerate | cytosol | 2.7.2.3 | NOEMGP_21555 | -
Sedoheptulose-7-phosphate:D-glyceraldehyde-3-phosphate glycolaldehyde transferase | Glyceraldehyde3-phosphate + Sedoheptulose7-phosphate <-> D-Xylulose5-phosphate + alpha-D-Ribose 5-phosphate | cytosol | 2.2.1.1 | NOEMGP_13215 | -
beta-D-Fructose 6-phosphate:D-glyceraldehyde-3-phosphate glycolaldehyde transferase | Glyceraldehyde3-phosphate + 6-O-phosphonato-beta-D-fructofuranose <-> D-Xylulose5-phosphate + D-Erythrose4-phosphate | cytosol | 2.2.1.1 | NOEMGP_13215 | -
sedoheptulose-7-phosphate:D-glyceraldehyde-3-phosphate glycolaldehydetransferase | Aminofructose 6-phosphate + alpha-D-Ribose 5-phosphate <-> Sedoheptulose7-phosphate + Iminoerythrose 4-phosphate | cytosol | 2.2.1.1 | NOEMGP_13215 | -
D-Sedoheptulose-7-phosphate:thiamin diphosphate glycolaldehydetransferase | TPP + Sedoheptulose7-phosphate <-> 2-(1,2-Dihydroxyethyl)-TPP + alpha-D-Ribose 5-phosphate | cytosol | 2.2.1.1 | NOEMGP_13215 | -
beta-D-Glucose 6-phosphate ketol-isomerase | beta-D-Glucose 6-phosphate <-> D-fructose-6-phosphate | cytosol | 5.3.1.9 | NOEMGP_13320 | -
2-Phospho-D-glycerate 2,3-phosphomutase | 2-Phospho-D-glycerate <-> 3-Phosphoglycerate | cytosol | 5.4.2.12 | NOEMGP_21575 | -
alpha-D-Glucose 6-phosphate ketol-isomerase | D-glucose-6-phosphate <-> beta-D-Glucose 6-phosphate | cytosol | 5.3.1.9 | NOEMGP_13320 | -
3-Mercaptolactate:NAD+ oxidoreductase | NAD + 3-Mercaptolactate <-> H+ + NADH + Mercaptopyruvate | cytosol | 1.1.1.27 | NOEMGP_18285 | -
3-Phospho-D-erythronate hydro-lyase | 3-Phospho-D-erythronate <-> H2O + Phosphoenol-4-deoxy-3-tetrulosonate | cytosol | 4.2.1.11 | NOEMGP_00515 | -
alpha-D-Glucose 6-phosphate ketol-isomerase | 6-O-phosphonato-alpha-D-glucopyranose <-> 6-O-phosphonato-beta-D-fructofuranose | cytosol | 5.3.1.9 | NOEMGP_13320 | -

Subsystem: Bifidobacterium shunt